Pathway: Carbon metabolism - Corynebacterium pseudotuberculosis C231
KEGG pathway cpq01200
Organism: Corynebacterium pseudotuberculosis C231 (Prokaryotes > Bacteria > Actinomycetota > Corynebacterium)
Derived from the reference map by orthology, which does not show that the pathway is active here.
Class: Pathway map

Pentose phosphate pathway (Pentose phosphate cycle) (module M00004, complete in this genome):
(1) beta-D-Glucose 6-phosphate => D-Glucono-1,5-lactone 6-phosphate. beta-D-Glucose 6-phosphate + NADP+ <=> D-Glucono-1,5-lactone 6-phosphate + NADPH + H+ (R02736, EC 1.1.1.363, 1.1.1.49). Catalysed by glucose-6-phosphate 1-dehydrogenase: CPC231_05555. Alternatively: beta-D-Glucose 6-phosphate + NAD+ <=> D-Glucono-1,5-lactone 6-phosphate + NADH + H+ (R10907, EC 1.1.1.363). Catalysed by glucose-6-phosphate 1-dehydrogenase: CPC231_05555.
(2) D-Glucono-1,5-lactone 6-phosphate => 6-Phospho-D-gluconate. D-Glucono-1,5-lactone 6-phosphate + H2O <=> 6-Phospho-D-gluconate (R02035, EC 3.1.1.31). Catalysed by 6-phosphogluconolactonase: pgl (CPC231_05565).
(3) 6-Phospho-D-gluconate => D-Ribulose 5-phosphate. 6-Phospho-D-gluconate + NADP+ <=> D-Ribulose 5-phosphate + CO2 + NADPH + H+ (R01528, EC 1.1.1.44). Catalysed by 6-phosphogluconate dehydrogenase: gndA (CPC231_05075). Alternatively: 6-Phospho-D-gluconate + NAD+ <=> D-Ribulose 5-phosphate + CO2 + NADH + H+ (R10221, EC 1.1.1.343). Catalysed by 6-phosphogluconate dehydrogenase: gndA.
(4) D-Ribulose 5-phosphate <=> D-Xylulose 5-phosphate (R01529, EC 5.1.3.1). Catalysed by ribulose-phosphate 3-epimerase: rpe (CPC231_05640).
(5) From the product of step 3: D-Ribulose 5-phosphate <=> D-Ribose 5-phosphate. D-Ribose 5-phosphate <=> D-Ribulose 5-phosphate (R01056, EC 5.3.1.6). Catalysed by ribose 5-phosphate isomerase B: CPC231_08090.
(6) D-Ribose 5-phosphate + D-Xylulose 5-phosphate <=> Sedoheptulose 7-phosphate + D-Glyceraldehyde 3-phosphate. Sedoheptulose 7-phosphate + D-Glyceraldehyde 3-phosphate <=> D-Ribose 5-phosphate + D-Xylulose 5-phosphate (R01641, EC 2.2.1.1). Catalysed by transketolase: CPC231_05545.
(7) Sedoheptulose 7-phosphate + D-Glyceraldehyde 3-phosphate <=> D-Erythrose 4-phosphate + D-Fructose 6-phosphate (R08575, EC 2.2.1.2). Catalysed by transaldolase: tal (CPC231_05550).
(8) D-Erythrose 4-phosphate + D-Xylulose 5-phosphate <=> D-Fructose 6-phosphate + D-Glyceraldehyde 3-phosphate. D-Fructose 6-phosphate + D-Glyceraldehyde 3-phosphate <=> D-Erythrose 4-phosphate + D-Xylulose 5-phosphate (R01067, EC 2.2.1.1). Catalysed by transketolase: CPC231_05545.
(9) D-Fructose 6-phosphate <=> alpha-D-Glucose 6-phosphate. alpha-D-Glucose 6-phosphate <=> D-Fructose 6-phosphate (R13199, EC 5.3.1.9). Catalysed by glucose-6-phosphate isomerase: CPC231_03215.
(10) alpha-D-Glucose 6-phosphate <=> beta-D-Glucose 6-phosphate (R02739, EC 5.3.1.9). Catalysed by glucose-6-phosphate isomerase: CPC231_03215.

Glycolysis (Embden-Meyerhof pathway), glucose => pyruvate (module M00001, complete in this genome):
(1) alpha-D-Glucose => alpha-D-Glucose 6-phosphate. ATP + alpha-D-Glucose <=> ADP + alpha-D-Glucose 6-phosphate (R01786, EC 2.7.1.2). Catalysed by glucokinase: CPC231_07145, CPC231_10400. Alternatively: Polyphosphate + alpha-D-Glucose <=> Polyphosphate + alpha-D-Glucose 6-phosphate (R02189, EC 2.7.1.63). Catalysed by polyphosphate glucokinase: CPC231_06105.
(2) alpha-D-Glucose 6-phosphate <=> D-Fructose 6-phosphate. Reaction R13199 (CPC231_03215), as in step 9 of module M00004.
(3) D-Fructose 6-phosphate => D-Fructose 1,6-bisphosphate. ATP + D-Fructose 6-phosphate <=> ADP + D-Fructose 1,6-bisphosphate (R00756, EC 2.7.1.11). Catalysed by ATP-dependent phosphofructokinase / diphosphate-dependent phosphofructokinase: CPC231_04420.
(4) D-Fructose 1,6-bisphosphate <=> Glycerone phosphate + D-Glyceraldehyde 3-phosphate (R01068, EC 4.1.2.13). Catalysed by fructose-bisphosphate aldolase, class II: fbaA (CPC231_09410).
(5) Glycerone phosphate <=> D-Glyceraldehyde 3-phosphate. D-Glyceraldehyde 3-phosphate <=> Glycerone phosphate (R01015, EC 5.3.1.1). Catalysed by triosephosphate isomerase (TIM): CPC231_05580.
(6) D-Glyceraldehyde 3-phosphate <=> 3-Phospho-D-glyceroyl phosphate. D-Glyceraldehyde 3-phosphate + Orthophosphate + NAD+ <=> 3-Phospho-D-glyceroyl phosphate + NADH + H+ (R01061, EC 1.2.1.12). Catalysed by glyceraldehyde 3-phosphate dehydrogenase (phosphorylating): CPC231_03485, gap (CPC231_05590).
(7) 3-Phospho-D-glyceroyl phosphate <=> 3-Phospho-D-glycerate. ATP + 3-Phospho-D-glycerate <=> ADP + 3-Phospho-D-glyceroyl phosphate (R01512, EC 2.7.2.3). Catalysed by phosphoglycerate kinase: pgk (CPC231_05585).
(8) 3-Phospho-D-glycerate <=> 2-Phospho-D-glycerate. 2-Phospho-D-glycerate <=> 3-Phospho-D-glycerate (R01518, EC 5.4.2.11). Catalysed by 2,3-bisphosphoglycerate-dependent phosphoglycerate mutase: CPC231_01325.
(9) 2-Phospho-D-glycerate <=> Phosphoenolpyruvate. 2-Phospho-D-glycerate <=> Phosphoenolpyruvate + H2O (R00658, EC 4.2.1.11). Catalysed by enolase 1/2/3: CPC231_03585.
(10) Phosphoenolpyruvate => Pyruvate. ATP + Pyruvate <=> ADP + Phosphoenolpyruvate (R00200, EC 2.7.1.40). Catalysed by pyruvate kinase: pyk (CPC231_06810).

Citrate cycle (TCA cycle, Krebs cycle) (module M00009, complete in this genome):
(1) Acetyl-CoA + Oxaloacetate <=> Citrate. Citrate + CoA <=> Acetyl-CoA + H2O + Oxaloacetate (R00351, EC 2.3.3.1). Catalysed by citrate synthase: CPC231_03050.
(2) Citrate => Isocitrate. Citrate <=> cis-Aconitate + H2O (R01325, EC 4.2.1.3). Catalysed by aconitate hydratase: acnA (CPC231_05440). Then: Isocitrate <=> cis-Aconitate + H2O (R01900, EC 4.2.1.3). Catalysed by aconitate hydratase: acnA. Alternatively: Citrate <=> Isocitrate (R01324, EC 4.2.1.3). Catalysed by aconitate hydratase: acnA.
(3) Isocitrate => 2-Oxoglutarate. Isocitrate + NADP+ <=> Oxalosuccinate + NADPH + H+ (R01899, EC 1.1.1.42). Catalysed by isocitrate dehydrogenase: CPC231_02320. Then: Oxalosuccinate <=> 2-Oxoglutarate + CO2 (R00268, EC 1.1.1.42). Catalysed by isocitrate dehydrogenase: CPC231_02320. Alternatively: Isocitrate + NADP+ <=> 2-Oxoglutarate + CO2 + NADPH + H+ (R00267, EC 1.1.1.42). Catalysed by isocitrate dehydrogenase: CPC231_02320.
(4) 2-Oxoglutarate + Enzyme N6-(lipoyl)lysine => [Dihydrolipoyllysine-residue succinyltransferase] S-succinyldihydrolipoyllysine. 2-Oxoglutarate + Thiamin diphosphate <=> 3-Carboxy-1-hydroxypropyl-ThPP + CO2 (R00621, EC 1.2.4.2). Catalysed by multifunctional 2-oxoglutarate metabolism enzyme: CPC231_04010. Then: 3-Carboxy-1-hydroxypropyl-ThPP + Enzyme N6-(lipoyl)lysine <=> [Dihydrolipoyllysine-residue succinyltransferase] S-succinyldihydrolipoyllysine + Thiamin diphosphate (R03316, EC 1.2.4.2). Catalysed by multifunctional 2-oxoglutarate metabolism enzyme: CPC231_04010. Alternatively: 2-Oxoglutarate + Enzyme N6-(lipoyl)lysine <=> [Dihydrolipoyllysine-residue succinyltransferase] S-succinyldihydrolipoyllysine + CO2 (R01700, EC 1.2.4.2). Catalysed by multifunctional 2-oxoglutarate metabolism enzyme: CPC231_04010.
(5) [Dihydrolipoyllysine-residue succinyltransferase] S-succinyldihydrolipoyllysine => Succinyl-CoA + Enzyme N6-(dihydrolipoyl)lysine. Succinyl-CoA + Enzyme N6-(dihydrolipoyl)lysine <=> CoA + [Dihydrolipoyllysine-residue succinyltransferase] S-succinyldihydrolipoyllysine (R02570, EC 2.3.1.61). Catalysed by multifunctional 2-oxoglutarate metabolism enzyme: CPC231_04010.
(6) Enzyme N6-(dihydrolipoyl)lysine => Enzyme N6-(lipoyl)lysine. Enzyme N6-(dihydrolipoyl)lysine + NAD+ <=> Enzyme N6-(lipoyl)lysine + NADH + H+ (R07618, EC 1.8.1.4). Catalysed by dihydrolipoyl dehydrogenase: lpdA (CPC231_01235).
(7) Succinyl-CoA <=> Succinate. Succinyl-CoA + Acetate <=> Acetyl-CoA + Succinate (R10343, EC 2.8.3.18). Catalysed by succinyl-CoA:acetate CoA-transferase: CPC231_08645.
(8) Succinate <=> Fumarate. Quinone + Succinate <=> Hydroquinone + Fumarate (R02164, EC 1.3.5.1). Catalysed by succinate dehydrogenase flavoprotein subunit: sdhA (CPC231_01250); succinate dehydrogenase iron-sulfur subunit: CPC231_01255; succinate dehydrogenase cytochrome b subunit: CPC231_01245.
(9) Fumarate <=> (S)-Malate. (S)-Malate <=> Fumarate + H2O (R01082, EC 4.2.1.2). Catalysed by fumarate hydratase, class II: CPC231_03705.
(10) (S)-Malate => Oxaloacetate. (S)-Malate + NAD+ <=> Oxaloacetate + NADH + H+ (R00342, EC 1.1.1.37). Catalysed by malate dehydrogenase: CPC231_08030. Alternatively: (S)-Malate + Quinone <=> Oxaloacetate + Hydroquinone (R00361, EC 1.1.5.4). Catalysed by malate dehydrogenase (quinone): mqo (CPC231_06535).

Glycine cleavage system (module M00621, complete in this genome):
(1) Glycine + Lipoylprotein <=> [Protein]-S8-aminomethyldihydrolipoyllysine + CO2 (R03425, EC 1.4.4.2). Catalysed by glycine cleavage system P protein (glycine dehydrogenase): gcvP (CPC231_07245).
(2) [Protein]-S8-aminomethyldihydrolipoyllysine + Tetrahydrofolate <=> Dihydrolipoylprotein + 5,10-Methylenetetrahydrofolate + Ammonia (R04125, EC 2.1.2.10). Catalysed by glycine cleavage system T protein (aminomethyltransferase): gcvT (CPC231_07250).
(3) Dihydrolipoylprotein => Lipoylprotein. Dihydrolipoylprotein + NAD+ <=> Lipoylprotein + NADH + H+ (R03815, EC 1.8.1.4). Catalysed by dihydrolipoyl dehydrogenase: lpdA.
(4) From the substrate of step 2: Glycine + Tetrahydrofolate => Ammonia + 5,10-Methylenetetrahydrofolate. Glycine + Tetrahydrofolate + NAD+ <=> 5,10-Methylenetetrahydrofolate + Ammonia + CO2 + NADH + H+ (R01221, EC 1.4.1.27). Catalysed by glycine cleavage system P protein (glycine dehydrogenase): gcvP; dihydrolipoyl dehydrogenase: lpdA; glycine cleavage system T protein (aminomethyltransferase): gcvT; glycine cleavage system H protein: gcvH (CPC231_07255).

Serine biosynthesis, glycerate-3P => serine (module M00020, complete in this genome):
(1) 3-Phospho-D-glycerate => 3-Phosphonooxypyruvate. 3-Phospho-D-glycerate + NAD+ <=> 3-Phosphonooxypyruvate + NADH + H+ (R01513, EC 1.1.1.95). Catalysed by D-3-phosphoglycerate dehydrogenase / 2-oxoglutarate reductase: CPC231_04500.
(2) 3-Phosphonooxypyruvate => O-Phospho-L-serine. O-Phospho-L-serine + 2-Oxoglutarate <=> 3-Phosphonooxypyruvate + L-Glutamate (R04173, EC 2.6.1.52). Catalysed by phosphoserine aminotransferase: serC (CPC231_03045).
(3) O-Phospho-L-serine => L-Serine. O-Phospho-L-serine + H2O <=> L-Serine + Orthophosphate (R00582, EC 3.1.3.3). Catalysed by phosphoserine phosphatase: serB (CPC231_08390).

Propanoyl-CoA metabolism, propanoyl-CoA => succinyl-CoA (module M00741, complete in this genome):
(1) Propanoyl-CoA => (S)-Methylmalonyl-CoA. ATP + Propanoyl-CoA + HCO3- <=> ADP + Orthophosphate + (S)-Methylmalonyl-CoA (R01859, EC 6.4.1.3). Catalysed by acetyl-CoA/propionyl-CoA/long-chain acyl-CoA carboxylase, biotin carboxylase, biotin carboxyl carrier protein: CPC231_02420; propionyl-CoA/long-chain acyl-CoA carboxylase carboxyl transferase subunit: CPC231_02465, CPC231_02470; acyl-CoA carboxylase epsilon subunit: CPC231_02460.
(2) (S)-Methylmalonyl-CoA => (R)-Methylmalonyl-CoA. (R)-Methylmalonyl-CoA <=> (S)-Methylmalonyl-CoA (R02765, EC 5.1.99.1). Catalysed by methylmalonyl-CoA/ethylmalonyl-CoA epimerase: mce (CPC231_04295).
(3) (R)-Methylmalonyl-CoA <=> Succinyl-CoA (R00833, EC 5.4.99.2). Catalysed by methylmalonyl-CoA mutase: scpA (CPC231_05385), CPC231_05390.

Cysteine biosynthesis, serine => cysteine (module M00021, complete in this genome):
(1) L-Serine => O-Acetyl-L-serine. L-Serine + Acetyl-CoA <=> O-Acetyl-L-serine + CoA (R00586, EC 2.3.1.30). Catalysed by serine O-acetyltransferase: cysE (CPC231_08585).
(2) O-Acetyl-L-serine + Hydrogen sulfide => L-Cysteine. O-Acetyl-L-serine + Hydrogen sulfide <=> L-Cysteine + Acetate (R00897, EC 2.5.1.47). Catalysed by cysteine synthase: cysK (CPC231_08580).

Phosphate acetyltransferase-acetate kinase pathway, acetyl-CoA => acetate (module M00579, complete in this genome):
(1) Acetyl-CoA <=> Acetyl phosphate. Acetyl-CoA + Orthophosphate <=> CoA + Acetyl phosphate (R00230, EC 2.3.1.8). Catalysed by phosphate acetyltransferase: CPC231_09275.
(2) Acetyl phosphate <=> Acetate. ATP + Acetate <=> ADP + Acetyl phosphate (R00315, EC 2.7.2.1). Catalysed by acetate kinase: CPC231_09270.

Reductive pentose phosphate cycle (Calvin cycle) (module M00165, partly present):
(1) CO2 + D-Ribulose 1,5-bisphosphate => 3-Phospho-D-glycerate. Reaction R00024. No gene is listed for this step.
(2) 3-Phospho-D-glycerate <=> 3-Phospho-D-glyceroyl phosphate. Reaction R01512 (pgk), as in step 7 of module M00001.
(3) 3-Phospho-D-glyceroyl phosphate <=> D-Glyceraldehyde 3-phosphate. Reaction R01061 (CPC231_03485, gap), as in step 6 of module M00001.
(4) D-Glyceraldehyde 3-phosphate <=> Glycerone phosphate. Reaction R01015 (CPC231_05580), as in step 5 of module M00001.
(5) D-Glyceraldehyde 3-phosphate + Glycerone phosphate <=> D-Fructose 1,6-bisphosphate. Reaction R01068 (fbaA), as in step 4 of module M00001.
(6) D-Fructose 1,6-bisphosphate => D-Fructose 6-phosphate. D-Fructose 1,6-bisphosphate + H2O <=> D-Fructose 6-phosphate + Orthophosphate (R00762, EC 3.1.3.11). Catalysed by fructose-1,6-bisphosphatase II: glpX (CPC231_03710).
(7) D-Fructose 6-phosphate + D-Glyceraldehyde 3-phosphate <=> D-Erythrose 4-phosphate + D-Xylulose 5-phosphate. Reaction R01067 (CPC231_05545), as in step 8 of module M00004.
(8) D-Erythrose 4-phosphate + Glycerone phosphate => Sedoheptulose 1,7-bisphosphate. Sedoheptulose 1,7-bisphosphate <=> Glycerone phosphate + D-Erythrose 4-phosphate (R01829, EC 4.1.2.13). Catalysed by fructose-bisphosphate aldolase, class II: fbaA.
(9) From the product of step 7: D-Erythrose 4-phosphate + D-Fructose 6-phosphate <=> Sedoheptulose 7-phosphate + D-Glyceraldehyde 3-phosphate. Reaction R08575 (tal), as in step 7 of module M00004.
(10) From the product of step 8: Sedoheptulose 1,7-bisphosphate => Sedoheptulose 7-phosphate. Reaction R01845. No gene is listed for this step.
(11) Sedoheptulose 7-phosphate + D-Glyceraldehyde 3-phosphate <=> D-Ribose 5-phosphate + D-Xylulose 5-phosphate. Reaction R01641 (CPC231_05545), as in step 6 of module M00004.
(12) D-Ribose 5-phosphate <=> D-Ribulose 5-phosphate. Reaction R01056 (CPC231_08090), as in step 5 of module M00004.
(13) From the product of step 11: D-Xylulose 5-phosphate <=> D-Ribulose 5-phosphate. Reaction R01529 (rpe), as in step 4 of module M00004.
(14) D-Ribulose 5-phosphate => D-Ribulose 1,5-bisphosphate. Reaction R01523. No gene is listed for this step.

Further reactions:
  Acetyl-CoA => Malonyl-CoA. ATP + Acetyl-CoA + HCO3- <=> ADP + Orthophosphate + Malonyl-CoA (R00742, EC 6.4.1.2). Catalysed by acetyl-CoA/propionyl-CoA/long-chain acyl-CoA carboxylase, biotin carboxylase, biotin carboxyl carrier protein: CPC231_02420.
  Phosphoenolpyruvate => Oxaloacetate. Orthophosphate + Oxaloacetate <=> H2O + Phosphoenolpyruvate + CO2 (R00345, EC 4.1.1.31). Catalysed by phosphoenolpyruvate carboxylase: CPC231_05575.
  (2S)-Ethylmalonyl-CoA <=> (2R)-Ethylmalonyl-CoA (R09979, EC 5.1.99.1). Catalysed by methylmalonyl-CoA/ethylmalonyl-CoA epimerase: mce.
  Pyruvate => Oxaloacetate. ATP + Pyruvate + HCO3- <=> ADP + Orthophosphate + Oxaloacetate (R00344, EC 6.4.1.1). Catalysed by pyruvate carboxylase: CPC231_02405.
  Hydrogen peroxide => Oxygen. 2 Hydrogen peroxide <=> Oxygen + 2 H2O (R00009, EC 1.11.1.6). Catalysed by catalase: CPC231_00900.
  Glycine => L-Serine. 5,10-Methylenetetrahydrofolate + Glycine + H2O <=> Tetrahydrofolate + L-Serine (R00945, EC 2.1.2.1). Catalysed by glycine hydroxymethyltransferase: CPC231_03660.
  Formate + Tetrahydrofolate => 10-Formyltetrahydrofolate. Tetrahydrofolate + Formate + ATP <=> ADP + Orthophosphate + 10-Formyltetrahydrofolate (R00943, EC 6.3.4.3). Catalysed by formate--tetrahydrofolate ligase: CPC231_05260.
  10-Formyltetrahydrofolate => 5,10-Methenyltetrahydrofolate. 5,10-Methenyltetrahydrofolate + H2O <=> 10-Formyltetrahydrofolate + H+ (R01655, EC 3.5.4.9). Catalysed by methylenetetrahydrofolate dehydrogenase (NADP+) / methenyltetrahydrofolate cyclohydrolase: CPC231_02265.
  5,10-Methenyltetrahydrofolate => 5,10-Methylenetetrahydrofolate. 5,10-Methylenetetrahydrofolate + NADP+ <=> 5,10-Methenyltetrahydrofolate + NADPH (R01220, EC 1.5.1.5). Catalysed by methylenetetrahydrofolate dehydrogenase (NADP+) / methenyltetrahydrofolate cyclohydrolase: CPC231_02265.
  5,10-Methylenetetrahydrofolate => 5-Methyltetrahydrofolate. 5-Methyltetrahydrofolate + NAD+ <=> 5,10-Methylenetetrahydrofolate + NADH + H+ (R07168, EC 1.5.1.54). Catalysed by methylenetetrahydrofolate reductase (NADH): CPC231_07100.
  D-Ribose 5-phosphate <=> 5-Phospho-alpha-D-ribose 1-diphosphate. ATP + D-Ribose 5-phosphate <=> AMP + 5-Phospho-alpha-D-ribose 1-diphosphate (R01049, EC 2.7.6.1). Catalysed by ribose-phosphate pyrophosphokinase: CPC231_03540.
  (Z)-But-2-ene-1,2,3-tricarboxylate <=> (2S,3R)-3-Hydroxybutane-1,2,3-tricarboxylate. (2S,3R)-3-Hydroxybutane-1,2,3-tricarboxylate <=> (Z)-But-2-ene-1,2,3-tricarboxylate + H2O (R04425, EC 4.2.1.99). Catalysed by aconitate hydratase A / 2-methylisocitrate dehydratase: acnA.
  Pyruvate => Acetyl-CoA. Pyruvate + CoA + NAD+ <=> Acetyl-CoA + CO2 + NADH + H+ (R00209, EC 1.2.1.104). Catalysed by pyruvate dehydrogenase E1 component: aceE (CPC231_07550); dihydrolipoyl dehydrogenase: lpdA.
  2-Oxoglutarate => Succinyl-CoA. 2-Oxoglutarate + CoA + NAD+ <=> Succinyl-CoA + CO2 + NADH + H+ (R08549, EC 1.2.1.105). Catalysed by dihydrolipoyl dehydrogenase: lpdA; multifunctional 2-oxoglutarate metabolism enzyme: CPC231_04010.
  alpha-D-Glucose 6-phosphate <=> beta-D-Fructose 6-phosphate (R02740, EC 5.3.1.9). Catalysed by glucose-6-phosphate isomerase: CPC231_03215.
  L-Serine => Ammonia + Pyruvate. L-Serine <=> Pyruvate + Ammonia (R00220, EC 4.3.1.17, 4.3.1.19). Catalysed by L-serine dehydratase: CPC231_01870, CPC231_05845; threonine dehydratase: ilvA (CPC231_06935).
  D-Gluconic acid => 6-Phospho-D-gluconate. ATP + D-Gluconic acid <=> ADP + 6-Phospho-D-gluconate (R01737, EC 2.7.1.12). Catalysed by gluconokinase: CPC231_00725.

Modules complete in this genome:
  Serine biosynthesis, glycerate-3P => serine (M00020)
  Cysteine biosynthesis, serine => cysteine (M00021)
  Citrate cycle, first carbon oxidation, oxaloacetate => 2-oxoglutarate (M00010)
  Citrate cycle, second carbon oxidation, 2-oxoglutarate => oxaloacetate (M00011)
  Glycolysis, core module involving three-carbon compounds (M00002)
  Pentose phosphate pathway (Pentose phosphate cycle) (M00004)
  PRPP biosynthesis, ribose-5P => PRPP (M00005)
  Pentose phosphate pathway, oxidative phase, glucose-6P => ribulose-5P (M00006)
  Glycolysis (Embden-Meyerhof pathway), glucose => pyruvate (M00001)
  Pentose phosphate pathway, non-oxidative phase, fructose-6P => ribose-5P (M00007)
  Citrate cycle (TCA cycle, Krebs cycle) (M00009)
  Propanoyl-CoA metabolism, propanoyl-CoA => succinyl-CoA (M00741)
  Glycine cleavage system (M00621)
  Phosphate acetyltransferase-acetate kinase pathway, acetyl-CoA => acetate (M00579)
  CAM (Crassulacean acid metabolism), dark (M00168)
